One subsystem of model_modified (SysBioChalmers/EnzymeConstrained_humanModels), a genome-scale metabolic model of Homo sapiens: 8 reactions and 11 genes.

- globotriaosylceramide + UDP-N-acetyl-D-galactosamine -> globoside + H+ + UDP in the lysosome. Globotriaosylceramide 3-Beta-N-Acetylgalactosaminyltransferase (EC 2.4.1.79), encoded by B3GALNT1.
- LacCer pool + UDP-galactose -> globotriaosylceramide + H+ + UDP in the cytosol. HMR_0801 (EC 2.4.1.228), encoded by A4GALT.
- globotriaosylceramide + H2O -> galactose + LacCer pool in the cytosol. Alpha-Galactosidase (EC 3.2.1.22), encoded by GLA.
- globotriaosylceramide + UDP-N-acetyl-D-galactosamine -> globoside + H+ + UDP in the cytosol. Globotriaosylceramide 3-Beta-N-Acetylgalactosaminyltransferase (EC 2.4.1.79), encoded by B3GALNT1.
- globoside + H2O -> globotriaosylceramide + N-acetylgalactosamine in the cytosol. Beta-N-Acetylhexosaminidase (EC 3.2.1.52), encoded by HEXB or HEXD or HEXA.
- globoside + UDP-galactose -> galactosylgloboside + H+ + UDP in the cytosol. HMR 0809 (EC 2.4.1.-), encoded by B3GALT5.
- CMP-N-acetylneuraminate + galactosylgloboside -> CMP + monosialylgalactosylgloboside in the cytosol. Beta-Galactoside Alpha-2, 3-Sialyltransferase (EC 2.4.99.4), encoded by ST3GAL1 or ST3GAL4 or ST3GAL2.
- globoside + UDP-N-acetyl-D-galactosamine -> H+ + IV3GalNAca-Gb4Cer + UDP in the cytosol. Globoside Alpha-N-Acetylgalactosaminyltransferase (EC 2.4.1.88), encoded by GBGT1.

Genes: A4GALT, GLA, B3GALNT1, HEXB, HEXD, HEXA, B3GALT5, GBGT1, ST3GAL1, ST3GAL4, ST3GAL2

Subsystem: Glycosphingolipid biosynthesis-globo series